# Metabolic pathways - Pseudodesulfovibrio indicus (part 3 of 4)
KEGG pathway dej01100
Organism: Pseudodesulfovibrio indicus (Prokaryotes > Bacteria > Thermodesulfobacteriota > Pseudodesulfovibrio)
Projected from a reference pathway through KEGG orthologs, so not all of it need apply to this organism.
Only part of this genome's gene assignments is listed here.

## Further reactions
Hydrogenobyrinate <=> Hydrogenobyrinate a,c diamide. Hydrogenobyrinate + 2 L-Glutamine + 2 ATP + 2 H2O <=> Hydrogenobyrinate a,c diamide + 2 Orthophosphate + 2 L-Glutamate + 2 ADP (R05224, EC 6.3.5.9). Catalysed by cobyrinic acid a,c-diamide synthase: AWY79_04755.
Glycine <=> L-Serine. 5,10-Methylenetetrahydrofolate + Glycine + H2O <=> Tetrahydrofolate + L-Serine (R00945, EC 2.1.2.1). Catalysed by glycine hydroxymethyltransferase: glyA (AWY79_05805).
D-Glycerate <=> 2-Phospho-D-glycerate. D-Glycerate + ATP <=> 2-Phospho-D-glycerate + ADP (R08572, EC 2.7.1.165). Catalysed by glycerate 2-kinase: AWY79_16930.
UDP-3-O-(3-hydroxytetradecanoyl)-D-glucosamine <=> UDP-2,3-bis(3-hydroxytetradecanoyl)glucosamine. UDP-3-O-(3-hydroxytetradecanoyl)-D-glucosamine + (3R)-3-Hydroxytetradecanoyl-[acyl-carrier protein] <=> UDP-2,3-bis(3-hydroxytetradecanoyl)glucosamine + Acyl-carrier protein (R04550, EC 2.3.1.191). Catalysed by UDP-3-O-[3-hydroxymyristoyl] glucosamine N-acyltransferase: AWY79_11255.
Lipid A disaccharide <=> 2,3,2'3'-Tetrakis(3-hydroxytetradecanoyl)-D-glucosaminyl-1,6-beta-D-glucosamine 1,4'-bisphosphate. ATP + Lipid A disaccharide <=> ADP + 2,3,2'3'-Tetrakis(3-hydroxytetradecanoyl)-D-glucosaminyl-1,6-beta-D-glucosamine 1,4'-bisphosphate (R04657, EC 2.7.1.130). Catalysed by tetraacyldisaccharide 4'-kinase: AWY79_06100.
alpha-D-Glucose 6-phosphate <=> beta-D-Glucose 6-phosphate (R02739, EC 5.3.1.9). Catalysed by glucose-6-phosphate isomerase: AWY79_00680.
L-Glutamate <=> L-Glutamyl-tRNA(Glu). tRNA(Glu) + L-Glutamate + ATP <=> L-Glutamyl-tRNA(Glu) + Diphosphate + AMP (R05578, EC 6.1.1.17). Catalysed by glutamyl-tRNA synthetase: AWY79_05760.
(S)-4-Amino-5-oxopentanoate <=> 5-Aminolevulinate. 5-Aminolevulinate <=> (S)-4-Amino-5-oxopentanoate (R02272, EC 5.4.3.8). Catalysed by glutamate-1-semialdehyde 2,1-aminomutase: AWY79_04945.
Hydroxymethylbilane <=> Uroporphyrinogen III. Hydroxymethylbilane <=> Uroporphyrinogen III + H2O (R03165, EC 4.2.1.75). Catalysed by uroporphyrinogen III methyltransferase / synthase: AWY79_04810.
Malonyl-[acp] methyl ester <=> 3-Ketoglutaryl-[acp] methyl ester. Malonyl-[acp] methyl ester + Malonyl-[acyl-carrier protein] <=> 3-Ketoglutaryl-[acp] methyl ester + CO2 + Acyl-carrier protein (R10115, EC 2.3.1.179). Catalysed by 3-oxoacyl-[acyl-carrier-protein] synthase II: AWY79_05800.
Glutaryl-[acp] methyl ester <=> 3-Ketopimeloyl-[acp] methyl ester. Glutaryl-[acp] methyl ester + Malonyl-[acyl-carrier protein] <=> 3-Ketopimeloyl-[acp] methyl ester + CO2 + Acyl-carrier protein (R10119, EC 2.3.1.179). Catalysed by 3-oxoacyl-[acyl-carrier-protein] synthase II: AWY79_05800.
Uridine <=> alpha-D-Ribose 1-phosphate. Uridine + Orthophosphate <=> Uracil + alpha-D-Ribose 1-phosphate (R01876, EC 2.4.2.2). Catalysed by purine/pyrimidine-nucleoside phosphorylase: AWY79_17260.
GTP <=> 2,5-Diamino-6-(5-phospho-D-ribosylamino)pyrimidin-4(3H)-one. GTP + 4 H2O <=> Formate + 2,5-Diamino-6-(5-phospho-D-ribosylamino)pyrimidin-4(3H)-one + 2 Orthophosphate (R00425, EC 3.5.4.25). Catalysed by 3,4-dihydroxy 2-butanone 4-phosphate synthase / GTP cyclohydrolase II: AWY79_05640.
D-Ribulose 5-phosphate <=> L-3,4-Dihydroxybutan-2-one 4-phosphate. D-Ribulose 5-phosphate <=> L-3,4-Dihydroxybutan-2-one 4-phosphate + Formate (R07281, EC 4.1.99.12). Catalysed by 3,4-dihydroxy 2-butanone 4-phosphate synthase / GTP cyclohydrolase II: AWY79_05640.
5-Amino-6-(1-D-ribitylamino)uracil + L-3,4-Dihydroxybutan-2-one 4-phosphate <=> 6,7-Dimethyl-8-(D-ribityl)lumazine. 5-Amino-6-(1-D-ribitylamino)uracil + L-3,4-Dihydroxybutan-2-one 4-phosphate <=> 6,7-Dimethyl-8-(D-ribityl)lumazine + 2 H2O + Orthophosphate (R04457, EC 2.5.1.78). Catalysed by 6,7-dimethyl-8-ribityllumazine synthase: ribH (AWY79_05635).
Riboflavin <=> FMN. ATP + Riboflavin <=> ADP + FMN (R00549, EC 2.7.1.26). Catalysed by riboflavin kinase / FMN adenylyltransferase: AWY79_15950.
FMN <=> FAD. ATP + FMN <=> Diphosphate + FAD (R00161, EC 2.7.7.2). Catalysed by riboflavin kinase / FMN adenylyltransferase: AWY79_15950.
1-Deoxy-D-xylulose 5-phosphate + Iminoglycine + Thiocarboxy-[sulfur-carrier protein] <=> 2-[(2R,5Z)-2-Carboxy-4-methylthiazol-5(2H)-ylidene]ethyl phosphate. 1-Deoxy-D-xylulose 5-phosphate + Iminoglycine + Thiocarboxy-[sulfur-carrier protein] <=> 2-[(2R,5Z)-2-Carboxy-4-methylthiazol-5(2H)-ylidene]ethyl phosphate + Sulfur-carrier protein + 2 H2O (R10247, EC 2.8.1.10). Catalysed by thiazole synthase: AWY79_09930.
D-Xylulose <=> D-Xylulose 5-phosphate. ATP + D-Xylulose <=> ADP + D-Xylulose 5-phosphate (R01639, EC 2.7.1.17). Catalysed by xylulokinase: AWY79_16600.
L-Leucine <=> 4-Methyl-2-oxopentanoate. L-Leucine + 2-Oxoglutarate <=> 4-Methyl-2-oxopentanoate + L-Glutamate (R01090, EC 2.6.1.42). Catalysed by branched-chain amino acid aminotransferase: AWY79_10825, AWY79_11485.
Oxaloacetate <=> L-Aspartate. L-Aspartate + 2-Oxoglutarate <=> Oxaloacetate + L-Glutamate (R00355, EC 2.6.1.1). Catalysed by aspartate aminotransferase: AWY79_05375.
Coenzyme M 7-mercaptoheptanoylthreonine-phosphate heterodisulfide <=> Coenzyme B + Coenzyme M. Coenzyme B + Coenzyme M + 2 Oxidized ferredoxin <=> Coenzyme M 7-mercaptoheptanoylthreonine-phosphate heterodisulfide + 2 Reduced ferredoxin + 2 H+ (R11931, EC 1.8.7.3). Catalysed by heterodisulfide reductase subunit A2: AWY79_02125, AWY79_07295, AWY79_07310; heterodisulfide reductase subunit B2: AWY79_02120, AWY79_07320; heterodisulfide reductase subunit C2: AWY79_07315.
Coenzyme M 7-mercaptoheptanoylthreonine-phosphate heterodisulfide <=> Coenzyme B + Coenzyme M. Coenzyme B + Coenzyme M + 2 Coenzyme F420 + 2 Reduced ferredoxin + 2 H+ <=> Coenzyme M 7-mercaptoheptanoylthreonine-phosphate heterodisulfide + 2 Reduced coenzyme F420 + 2 Oxidized ferredoxin (R11928, EC 1.8.98.4). Catalysed by heterodisulfide reductase subunit A2: AWY79_02125, AWY79_07295, AWY79_07310; heterodisulfide reductase subunit B2: AWY79_02120, AWY79_07320; heterodisulfide reductase subunit C2: AWY79_07315.
Coenzyme M 7-mercaptoheptanoylthreonine-phosphate heterodisulfide <=> Coenzyme B + Coenzyme M. Coenzyme B + Coenzyme M + 2 Reduced ferredoxin + 2 H+ <=> Coenzyme M 7-mercaptoheptanoylthreonine-phosphate heterodisulfide + 2 Oxidized ferredoxin + 2 Hydrogen (R11943, EC 1.8.98.5). Catalysed by heterodisulfide reductase subunit A2: AWY79_02125, AWY79_07295, AWY79_07310; heterodisulfide reductase subunit B2: AWY79_02120, AWY79_07320; heterodisulfide reductase subunit C2: AWY79_07315; F420-non-reducing hydrogenase iron-sulfur subunit: AWY79_02130.
Coenzyme M 7-mercaptoheptanoylthreonine-phosphate heterodisulfide <=> Coenzyme B + Coenzyme M. Coenzyme B + Coenzyme M + 2 Reduced ferredoxin + 2 CO2 + 2 H+ <=> Coenzyme M 7-mercaptoheptanoylthreonine-phosphate heterodisulfide + 2 Oxidized ferredoxin + 2 Formate (R11944, EC 1.8.98.6). Catalysed by formate dehydrogenase (coenzyme F420) beta subunit: AWY79_07305; heterodisulfide reductase subunit A2: AWY79_02125, AWY79_07295, AWY79_07310; heterodisulfide reductase subunit B2: AWY79_02120, AWY79_07320; heterodisulfide reductase subunit C2: AWY79_07315; F420-non-reducing hydrogenase iron-sulfur subunit: AWY79_02130.
N-Acetyl-L-glutamate 5-phosphate <=> N-Acetyl-L-glutamate 5-semialdehyde. N-Acetyl-L-glutamate 5-semialdehyde + Orthophosphate + NADP+ <=> N-Acetyl-L-glutamate 5-phosphate + NADPH + H+ (R03443, EC 1.2.1.38). Catalysed by N-acetyl-gamma-glutamyl-phosphate reductase: argC (AWY79_08175).
N-Acetyl-L-glutamate 5-semialdehyde <=> N-Acetylornithine. N-Acetylornithine + 2-Oxoglutarate <=> N-Acetyl-L-glutamate 5-semialdehyde + L-Glutamate (R02283, EC 2.6.1.11). Catalysed by acetylornithine/N-succinyldiaminopimelate aminotransferase: AWY79_01795, AWY79_11895.
Indoleglycerol phosphate <=> Indole. Indoleglycerol phosphate <=> Indole + D-Glyceraldehyde 3-phosphate (R02340, EC 4.2.1.20). Catalysed by tryptophan synthase alpha chain: AWY79_15740; tryptophan synthase beta chain: AWY79_15735; tryptophan synthase beta chain: AWY79_15440.
D-4'-Phosphopantothenate <=> (R)-4'-Phosphopantothenoyl-L-cysteine. CTP + D-4'-Phosphopantothenate + L-Cysteine <=> CMP + Diphosphate + (R)-4'-Phosphopantothenoyl-L-cysteine (R04231, EC 6.3.2.5). Catalysed by phosphopantothenoylcysteine decarboxylase / phosphopantothenate---cysteine ligase: AWY79_02810.
(R)-4'-Phosphopantothenoyl-L-cysteine <=> Pantetheine 4'-phosphate. (R)-4'-Phosphopantothenoyl-L-cysteine <=> Pantetheine 4'-phosphate + CO2 (R03269, EC 4.1.1.36). Catalysed by phosphopantothenoylcysteine decarboxylase / phosphopantothenate---cysteine ligase: AWY79_02810.
Nitrogen <=> Ammonia. 16 ATP + Nitrogen + 8 Reduced ferredoxin + 8 H+ + 16 H2O <=> 16 Orthophosphate + 16 ADP + 8 Oxidized ferredoxin + 2 Ammonia + Hydrogen (R05185, EC 1.18.6.1). Catalysed by nitrogenase iron protein NifH: nifH (AWY79_07530).
7,8-Dihydroneopterin 3'-triphosphate <=> 6-Carboxy-5,6,7,8-tetrahydropterin. 7,8-Dihydroneopterin 3'-triphosphate + H2O <=> 6-Carboxy-5,6,7,8-tetrahydropterin + Acetaldehyde + Triphosphate (R09959, EC 4.1.2.50). Catalysed by 6-pyruvoyltetrahydropterin/6-carboxytetrahydropterin synthase: AWY79_00030.
Acetyl phosphate <=> Acetyl-CoA. Acetyl-CoA + Orthophosphate <=> CoA + Acetyl phosphate (R00230, EC 2.3.1.8). Catalysed by phosphate acetyltransferase: AWY79_09155, AWY79_17590.
Acetate <=> Acetyl-CoA. ATP + Acetate + CoA <=> AMP + Diphosphate + Acetyl-CoA (R00235, EC 6.2.1.1). Catalysed by acetyl-CoA synthetase: AWY79_00595, AWY79_00980, AWY79_01195.
D-Glyceraldehyde 3-phosphate <=> 3-Phospho-D-glycerate. D-Glyceraldehyde 3-phosphate + NADP+ + H2O <=> 3-Phospho-D-glycerate + NADPH + H+ (R01058, EC 1.2.1.9). Catalysed by glyceraldehyde-3-phosphate dehydrogenase (NADP+): AWY79_08070.
Cadaverine <=> 5-Aminopentanal. Cadaverine + 2-Oxoglutarate <=> 5-Aminopentanal + L-Glutamate (R12214, EC 2.6.1.82). Catalysed by putrescine aminotransferase: AWY79_08750.
L-Glutamine <=> Carbamoyl phosphate. 2 ATP + L-Glutamine + HCO3- + H2O <=> 2 ADP + Orthophosphate + L-Glutamate + Carbamoyl phosphate (R00575, EC 6.3.5.5). Catalysed by carbamoyl-phosphate synthase large subunit: carB (AWY79_09470); carbamoyl-phosphate synthase small subunit: AWY79_14845.
(S)-Dihydroorotate <=> Orotate. (S)-Dihydroorotate + NAD+ <=> Orotate + H+ + NADH (R01869, EC 1.3.1.14). Catalysed by dihydroorotate dehydrogenase (NAD+) catalytic subunit: AWY79_09520.
Orotate + 5-Phospho-alpha-D-ribose 1-diphosphate <=> Orotidine 5'-phosphate. Orotidine 5'-phosphate + Diphosphate <=> Orotate + 5-Phospho-alpha-D-ribose 1-diphosphate (R01870, EC 2.4.2.10). Catalysed by orotate phosphoribosyltransferase: AWY79_16955.
(S)-Malate <=> Glyoxylate. (S)-Malate + CoA <=> Acetyl-CoA + H2O + Glyoxylate (R00472, EC 2.3.3.9). Catalysed by malate synthase: AWY79_13585.
7,8-Dihydroneopterin 3'-triphosphate <=> 6-Pyruvoyltetrahydropterin. 7,8-Dihydroneopterin 3'-triphosphate <=> 6-Pyruvoyltetrahydropterin + Triphosphate (R04286, EC 4.2.3.12). Catalysed by 6-pyruvoyltetrahydropterin/6-carboxytetrahydropterin synthase: AWY79_00030.
L-Serine <=> O-Acetyl-L-serine. L-Serine + Acetyl-CoA <=> O-Acetyl-L-serine + CoA (R00586, EC 2.3.1.30). Catalysed by serine O-acetyltransferase: AWY79_12440.
dTMP <=> dTDP. ATP + dTMP <=> ADP + dTDP (R02094, EC 2.7.4.9). Catalysed by dTMP kinase: AWY79_12665.
dTDP <=> dTTP. ATP + dTDP <=> ADP + dTTP (R02093, EC 2.7.4.6). Catalysed by nucleoside-diphosphate kinase: AWY79_11835.
Futalosine <=> Dehypoxanthine futalosine. Futalosine + H2O <=> Dehypoxanthine futalosine + Hypoxanthine (R08587, EC 3.2.2.26). Catalysed by futalosine hydrolase: AWY79_05195.
Cyclic dehypoxanthine futalosine <=> 1,4-Dihydroxy-6-naphthoate. Cyclic dehypoxanthine futalosine <=> 1,4-Dihydroxy-6-naphthoate + Glycerone (R08589, EC 4.1.99.29). Catalysed by 5,8-dihydroxy-2-naphthoate synthase: AWY79_14535.
Ammonia <=> L-Glutamine. ATP + L-Glutamate + Ammonia <=> ADP + Orthophosphate + L-Glutamine (R00253, EC 6.3.1.2). Catalysed by glutamine synthetase: AWY79_02360, AWY79_13920.
Chorismate <=> Anthranilate. Chorismate + Ammonia <=> Anthranilate + Pyruvate + H2O (R00985, EC 4.1.3.27). Catalysed by anthranilate synthase component I: AWY79_15710; anthranilate synthase component II: AWY79_15715.
Chorismate <=> Anthranilate. Chorismate + L-Glutamine <=> Anthranilate + Pyruvate + L-Glutamate (R00986, EC 4.1.3.27). Catalysed by anthranilate synthase component I: AWY79_15710; anthranilate synthase component II: AWY79_15715.
1-(2-Carboxyphenylamino)-1-deoxy-D-ribulose 5-phosphate <=> Indoleglycerol phosphate. 1-(2-Carboxyphenylamino)-1-deoxy-D-ribulose 5-phosphate <=> Indoleglycerol phosphate + CO2 + H2O (R03508, EC 4.1.1.48). Catalysed by indole-3-glycerol phosphate synthase: AWY79_15725.
Indoleglycerol phosphate <=> L-Tryptophan. L-Serine + Indoleglycerol phosphate <=> L-Tryptophan + D-Glyceraldehyde 3-phosphate + H2O (R02722, EC 4.2.1.20). Catalysed by tryptophan synthase alpha chain: AWY79_15740; tryptophan synthase beta chain: AWY79_15735; tryptophan synthase beta chain: AWY79_15440.
D-glycero-beta-D-manno-Heptose 1,7-bisphosphate <=> D-glycero-beta-D-manno-Heptose 1-phosphate. D-glycero-beta-D-manno-Heptose 1,7-bisphosphate + H2O <=> D-glycero-beta-D-manno-Heptose 1-phosphate + Orthophosphate (R05647, EC 3.1.3.82). Catalysed by D-glycero-D-manno-heptose 1,7-bisphosphate phosphatase: AWY79_14855.
ADP-D-glycero-beta-D-manno-heptose <=> ADP-L-glycero-beta-D-manno-heptose (R05176, EC 5.1.3.20). Catalysed by ADP-L-glycero-D-manno-heptose 6-epimerase: AWY79_05270.
L-Tyrosine <=> 3-(4-Hydroxyphenyl)pyruvate. L-Tyrosine + 2-Oxoglutarate <=> 3-(4-Hydroxyphenyl)pyruvate + L-Glutamate (R00734, EC 2.6.1.1, 2.6.1.9). Catalysed by histidinol-phosphate aminotransferase: AWY79_04275; aspartate aminotransferase: AWY79_05375.
L-Ribulose 5-phosphate <=> D-Xylulose 5-phosphate (R05850, EC 5.1.3.4). Catalysed by L-ribulose-5-phosphate 4-epimerase: araD (AWY79_16085).
UDP-glucose <=> Amylose. UDP-glucose + Amylose <=> UDP + Amylose (R00292, EC 2.4.1.11). Catalysed by glycogen phosphorylase/synthase: AWY79_16365.
(8S)-3',8-Cyclo-7,8-dihydroguanosine 5'-triphosphate <=> Precursor Z. (8S)-3',8-Cyclo-7,8-dihydroguanosine 5'-triphosphate + H2O <=> Precursor Z + Diphosphate (R11372, EC 4.6.1.17). Catalysed by cyclic pyranopterin monophosphate synthase: AWY79_11130.
L-Serine <=> Pyruvate. L-Serine <=> Pyruvate + Ammonia (R00220, EC 4.3.1.17). Catalysed by L-serine dehydratase: AWY79_13590.
GDP-4-dehydro-6-deoxy-D-mannose <=> GDP-4-amino-4,6-dideoxy-alpha-D-mannose. GDP-4-amino-4,6-dideoxy-alpha-D-mannose + 2-Oxoglutarate <=> GDP-4-dehydro-6-deoxy-D-mannose + L-Glutamate (R10460, EC 2.6.1.102). Catalysed by perosamine synthetase: AWY79_10380.
1D-myo-Inositol 3-phosphate <=> myo-Inositol. 1D-myo-Inositol 3-phosphate + H2O <=> myo-Inositol + Orthophosphate (R01187, EC 3.1.3.25). Catalysed by myo-inositol-1(or 4)-monophosphatase: AWY79_12120.
(R)-2-Methylmalate <=> 2-Methylmaleate. (R)-2-Methylmalate <=> 2-Methylmaleate + H2O (R03896, EC 4.2.1.35). Catalysed by 3-isopropylmalate/(R)-2-methylmalate dehydratase small subunit: leuD.
2-Methylmaleate <=> D-erythro-3-Methylmalate. 2-Methylmaleate + H2O <=> D-erythro-3-Methylmalate (R03898, EC 4.2.1.35). Catalysed by 3-isopropylmalate/(R)-2-methylmalate dehydratase small subunit: leuD.
L-Ornithine <=> L-Glutamate 5-semialdehyde. L-Ornithine + 2-Oxoglutarate <=> L-Glutamate 5-semialdehyde + L-Glutamate (R00667, EC 2.6.1.13). Catalysed by ornithine--oxo-acid transaminase: rocD (AWY79_02025).
D-glycero-alpha-D-manno-Heptose 1,7-bisphosphate <=> D-glycero-alpha-D-manno-Heptose 1-phosphate. D-glycero-alpha-D-manno-Heptose 1,7-bisphosphate + H2O <=> D-glycero-alpha-D-manno-Heptose 1-phosphate + Orthophosphate (R09771, EC 3.1.3.83). Catalysed by D-glycero-D-manno-heptose 1,7-bisphosphate phosphatase: AWY79_14855.
UDP-N-acetyl-D-galactosamine <=> UDP-N-acetyl-D-galactosaminuronic acid. UDP-N-acetyl-D-galactosamine + 2 NAD+ + H2O <=> UDP-N-acetyl-D-galactosaminuronic acid + 2 NADH + 2 H+ (R06894, EC 1.1.1.-). Catalysed by UDP-N-acetyl-D-glucosamine/UDP-N-acetyl-D-galactosamine dehydrogenase: AWY79_05190.
Chorismate <=> Prephenate (R01715, EC 5.4.99.5). Catalysed by chorismate mutase / prephenate dehydratase: AWY79_15695.
Prephenate <=> Phenylpyruvate. Prephenate <=> Phenylpyruvate + H2O + CO2 (R01373, EC 4.2.1.51). Catalysed by chorismate mutase / prephenate dehydratase: AWY79_15695.
Phenylpyruvate <=> L-Phenylalanine. L-Phenylalanine + 2-Oxoglutarate <=> Phenylpyruvate + L-Glutamate (R00694, EC 2.6.1.1, 2.6.1.9). Catalysed by histidinol-phosphate aminotransferase: AWY79_04275; aspartate aminotransferase: AWY79_05375.
CDP-diacylglycerol <=> Phosphatidylserine. CDP-diacylglycerol + L-Serine <=> CMP + Phosphatidylserine (R01800, EC 2.7.8.8). Catalysed by CDP-diacylglycerol---serine O-phosphatidyltransferase: AWY79_10765.
12,18-Didecarboxysiroheme <=> Fe-coproporphyrin III (R12001). Catalysed by Fe-coproporphyrin III synthase: AWY79_14405.
L-Arogenate <=> L-Phenylalanine. L-Arogenate <=> L-Phenylalanine + H2O + CO2 (R00691, EC 4.2.1.51). Catalysed by chorismate mutase / prephenate dehydratase: AWY79_15695.
UDP-glucuronate <=> UDP-D-xylose. UDP-glucuronate <=> UDP-D-xylose + CO2 (R01384, EC 4.1.1.35). Catalysed by UDP-glucuronate decarboxylase: AWY79_10010.
UDP-N-acetyl-alpha-D-glucosamine <=> UDP-N-acetyl-D-mannosamine (R00420, EC 5.1.3.14). Catalysed by UDP-N-acetylglucosamine 2-epimerase (non-hydrolysing): AWY79_10370.
D-Ribose 5-phosphate <=> 5-Phospho-alpha-D-ribose 1-diphosphate. ATP + D-Ribose 5-phosphate <=> AMP + 5-Phospho-alpha-D-ribose 1-diphosphate (R01049, EC 2.7.6.1). Catalysed by ribose-phosphate pyrophosphokinase: AWY79_15920.
2-Oxoadipate <=> Glutaryl-CoA. 2-Oxoadipate + CoA + NAD+ <=> Glutaryl-CoA + CO2 + NADH + H+ (R01933, EC 1.2.1.-). Catalysed by dihydrolipoyl dehydrogenase: AWY79_14200.
Malonyl-[acyl-carrier protein] + Hexadecanoyl-[acp] <=> 3-Oxostearoyl-[acp]. Hexadecanoyl-[acp] + Malonyl-[acyl-carrier protein] <=> 3-Oxostearoyl-[acp] + Acyl-carrier protein + CO2 (R07762, EC 2.3.1.179). Catalysed by 3-oxoacyl-[acyl-carrier-protein] synthase II: AWY79_05800.
Retinol <=> Retinal. Retinol + NAD+ <=> Retinal + NADH + H+ (R02124, EC 1.1.1.1). Catalysed by alcohol dehydrogenase: AWY79_01845, AWY79_11170.
CoA <=> Acyl-carrier protein. CoA + Apo-[acyl-carrier protein] <=> Adenosine 3',5'-bisphosphate + Acyl-carrier protein (R01625, EC 2.7.8.7). Catalysed by holo-[acyl-carrier protein] synthase: acpS (AWY79_12620).
Pantetheine 4'-phosphate <=> Dephospho-CoA. Dephospho-CoA + H2O <=> Pantetheine 4'-phosphate + AMP (R03036, EC 3.6.1.9). Catalysed by nucleoside triphosphate diphosphatase: AWY79_13855.
3-Oxopropanoate <=> beta-Alanine. beta-Alanine + 2-Oxoglutarate <=> 3-Oxopropanoate + L-Glutamate (R00908, EC 2.6.1.19). Catalysed by 4-aminobutyrate aminotransferase / (S)-3-amino-2-methylpropionate transaminase / 5-aminovalerate transaminase: AWY79_08785.
Propanoyl-CoA <=> Propanoyl phosphate. Propanoyl-CoA + Orthophosphate <=> Propanoyl phosphate + CoA (R00921, EC 2.3.1.8). Catalysed by phosphate acetyltransferase: AWY79_09155, AWY79_17590.
Fumarate <=> L-Aspartate. L-Aspartate <=> Fumarate + Ammonia (R00490, EC 4.3.1.1). Catalysed by aspartate ammonia-lyase: aspA (AWY79_09020).
L-Glutamate <=> L-Glutamine. L-Glutamine + H2O <=> L-Glutamate + Ammonia (R00256, EC 3.5.1.2, 6.3.5.5). Catalysed by carbamoyl-phosphate synthase large subunit: carB; carbamoyl-phosphate synthase small subunit: AWY79_14845; phosphoribosylformylglycinamidine synthase subunit PurQ / glutaminase: AWY79_11635.
2-Oxoglutarate <=> L-Glutamate. 2 L-Glutamate + NADP+ <=> L-Glutamine + 2-Oxoglutarate + NADPH + H+ (R00114, EC 1.4.1.13). Catalysed by glutamate synthase (NADPH) large chain: AWY79_10505.
(4R)-4-Hydroxy-2-oxoglutarate <=> L-erythro-4-Hydroxyglutamate. L-erythro-4-Hydroxyglutamate + 2-Oxoglutarate <=> (4R)-4-Hydroxy-2-oxoglutarate + L-Glutamate (R05052, EC 2.6.1.1). Catalysed by aspartate aminotransferase: AWY79_05375.
Glycine <=> L-Threonine. L-Threonine <=> Glycine + Acetaldehyde (R00751, EC 4.1.2.48). Catalysed by threonine aldolase: AWY79_15560.
Ammonia <=> Hydroxylamine. Ammonia + NAD+ + H2O <=> Hydroxylamine + NADH + H+ (R00143, EC 1.7.99.1). Catalysed by hydroxylamine reductase: AWY79_08850.
Acetate <=> Acetyl-CoA. ATP + Acetate + CoA <=> ADP + Acetyl-CoA + Orthophosphate (R00229, EC 6.2.1.13). Catalysed by acetate---CoA ligase (ADP-forming): AWY79_00355, AWY79_01900, AWY79_02090, AWY79_16000.
Acetate <=> Acetyl adenylate. ATP + Acetate <=> Diphosphate + Acetyl adenylate (R00316, EC 6.2.1.1). Catalysed by acetyl-CoA synthetase: AWY79_00595, AWY79_00980, AWY79_01195.
Acetyl adenylate <=> Acetyl-CoA. Acetyl adenylate + CoA <=> AMP + Acetyl-CoA (R00236, EC 6.2.1.1). Catalysed by acetyl-CoA synthetase: AWY79_00595, AWY79_00980, AWY79_01195.
alpha-D-Ribose 1-methylphosphonate 5-phosphate <=> alpha-D-Ribose 1,2-cyclic phosphate 5-phosphate. alpha-D-Ribose 1-methylphosphonate 5-phosphate + S-Adenosyl-L-methionine + Reduced acceptor <=> alpha-D-Ribose 1,2-cyclic phosphate 5-phosphate + Methane + L-Methionine + 5'-Deoxyadenosine + Acceptor (R10204, EC 4.7.1.1). Catalysed by alpha-D-ribose 1-methylphosphonate 5-phosphate C-P lyase: AWY79_03285.
D-Ribose 1,5-bisphosphate <=> 5-Phospho-alpha-D-ribose 1-diphosphate. D-Ribose 1,5-bisphosphate + ATP <=> 5-Phospho-alpha-D-ribose 1-diphosphate + ADP (R06836, EC 2.7.4.23). Catalysed by ribose 1,5-bisphosphokinase: AWY79_03250.
L-Cysteate <=> 3-Sulfopyruvate. L-Cysteate + 2-Oxoglutarate <=> 3-Sulfopyruvate + L-Glutamate (R02433, EC 2.6.1.1). Catalysed by aspartate aminotransferase: AWY79_05375.
3-Sulfinylpyruvate <=> 3-Sulfino-L-alanine. 3-Sulfino-L-alanine + 2-Oxoglutarate <=> 3-Sulfinylpyruvate + L-Glutamate (R02619, EC 2.6.1.1). Catalysed by aspartate aminotransferase: AWY79_05375.
L-Cysteine + [Enzyme]-cysteine <=> [Enzyme]-S-sulfanylcysteine. [Enzyme]-cysteine + L-Cysteine <=> [Enzyme]-S-sulfanylcysteine + L-Alanine (R07460, EC 2.8.1.7). Catalysed by cysteine desulfurase: AWY79_12430.
Mercaptopyruvate <=> L-Cysteine. L-Cysteine + 2-Oxoglutarate <=> Mercaptopyruvate + Glutamate (R00896, EC 2.6.1.1). Catalysed by aspartate aminotransferase: AWY79_05375.
Phosphoenolpyruvate <=> Pyruvate. Nucleoside triphosphate + Pyruvate <=> NDP + Phosphoenolpyruvate (R02320, EC 2.7.1.40). Catalysed by pyruvate kinase: AWY79_05910.
2-Oxoglutarate <=> Succinyl-CoA. 2-Oxoglutarate + CoA + NAD+ <=> Succinyl-CoA + CO2 + NADH + H+ (R08549, EC 1.2.1.105). Catalysed by dihydrolipoyl dehydrogenase: AWY79_14200.
D-Glutamate <=> D-Glutamine. D-Glutamine + H2O <=> D-Glutamate + Ammonia (R01579, EC 3.5.1.2). Catalysed by phosphoribosylformylglycinamidine synthase subunit PurQ / glutaminase: AWY79_11635.
(S)-Methylmalonate semialdehyde <=> L-3-Aminoisobutanoate. L-3-Aminoisobutanoate + 2-Oxoglutarate <=> (S)-Methylmalonate semialdehyde + L-Glutamate (R04188, EC 2.6.1.22). Catalysed by 4-aminobutyrate aminotransferase / (S)-3-amino-2-methylpropionate transaminase / 5-aminovalerate transaminase: AWY79_08785.
Phenylpyruvate <=> 2-Hydroxy-3-phenylpropenoate (R01378, EC 5.3.2.1). Catalysed by phenylpyruvate tautomerase: AWY79_09500.
3-(4-Hydroxyphenyl)pyruvate <=> 2-Hydroxy-3-(4-hydroxyphenyl)propenoate (R03342, EC 5.3.2.1). Catalysed by phenylpyruvate tautomerase: AWY79_09500.
Itaconate <=> Itaconyl-CoA. ATP + Itaconate + CoA <=> ADP + Orthophosphate + Itaconyl-CoA (R02404, EC 6.2.1.5). Catalysed by succinyl-CoA synthetase alpha subunit: AWY79_12300.
6-Deoxy-5-ketofructose 1-phosphate <=> 2-Amino-3,7-dideoxy-D-threo-hept-6-ulosonic acid. L-Aspartate 4-semialdehyde + 6-Deoxy-5-ketofructose 1-phosphate <=> 2-Amino-3,7-dideoxy-D-threo-hept-6-ulosonic acid + Hydroxypyruvaldehyde phosphate (R08568, EC 2.2.1.10). Catalysed by fructose-bisphosphate aldolase / 2-amino-3,7-dideoxy-D-threo-hept-6-ulosonate synthase: AWY79_10300, AWY79_15685.
GTP <=> GMP. GTP + H2O <=> GMP + Diphosphate (R00426, EC 3.6.1.9). Catalysed by nucleoside triphosphate diphosphatase: AWY79_13855.
GTP <=> Guanosine 3'-diphosphate 5'-triphosphate. ATP + GTP <=> AMP + Guanosine 3'-diphosphate 5'-triphosphate (R00429, EC 2.7.6.5). Catalysed by GTP diphosphokinase / guanosine-3',5'-bis(diphosphate) 3'-diphosphatase: AWY79_13615.
Guanosine 3'-diphosphate 5'-triphosphate <=> Guanosine 3',5'-bis(diphosphate). Guanosine 3'-diphosphate 5'-triphosphate + H2O <=> Guanosine 3',5'-bis(diphosphate) + Orthophosphate (R03409, EC 3.6.1.11, 3.6.1.40). Catalysed by exopolyphosphatase / guanosine-5'-triphosphate,3'-diphosphate pyrophosphatase: AWY79_08335.
Guanosine 3',5'-bis(diphosphate) <=> GDP. Guanosine 3',5'-bis(diphosphate) + H2O <=> GDP + Diphosphate (R00336, EC 3.1.7.2). Catalysed by GTP diphosphokinase / guanosine-3',5'-bis(diphosphate) 3'-diphosphatase: AWY79_13615.
GDP <=> GTP. GTP + Pyruvate <=> GDP + Phosphoenolpyruvate (R00430, EC 2.7.1.40). Catalysed by pyruvate kinase: AWY79_05910.
GTP <=> 3',5'-Cyclic GMP. GTP <=> 3',5'-Cyclic GMP + Diphosphate (R00434, EC 4.6.1.1). Catalysed by adenylate cyclase: AWY79_00535, AWY79_02225, AWY79_07650, AWY79_11550, AWY79_16450; adenylate cyclase, class 1: AWY79_08610; adenylate cyclase, class 2: AWY79_13040.
Guanine <=> GMP. GMP + Diphosphate <=> Guanine + 5-Phospho-alpha-D-ribose 1-diphosphate (R01229, EC 2.4.2.22, 2.4.2.8). Catalysed by hypoxanthine phosphoribosyltransferase: AWY79_01660; xanthine phosphoribosyltransferase: AWY79_11410.
Xanthine <=> Xanthosine 5'-phosphate. Xanthosine 5'-phosphate + Diphosphate <=> Xanthine + 5-Phospho-alpha-D-ribose 1-diphosphate (R02142, EC 2.4.2.22, 2.4.2.8). Catalysed by hypoxanthine phosphoribosyltransferase: AWY79_01660; xanthine phosphoribosyltransferase: AWY79_11410.
Xanthosine 5'-phosphate <=> Xanthosine. Xanthosine 5'-phosphate + H2O <=> Xanthosine + Orthophosphate (R02719, EC 3.1.3.5). Catalysed by 5'/3'-nucleotidase: AWY79_12655; 5'-nucleotidase / UDP-sugar diphosphatase: AWY79_17270.
Xanthosine <=> Xanthine. Xanthosine + Orthophosphate <=> Xanthine + alpha-D-Ribose 1-phosphate (R02297, EC 2.4.2.1). Catalysed by purine-nucleoside phosphorylase: AWY79_13760; purine/pyrimidine-nucleoside phosphorylase: AWY79_17260.
dGTP <=> dGMP. dGTP + H2O <=> dGMP + Diphosphate (R01855, EC 3.6.1.-). Catalysed by XTP/dITP diphosphohydrolase: AWY79_04300.
dGTP <=> Deoxyguanosine. dGTP + H2O <=> Deoxyguanosine + Triphosphate (R01856, EC 3.1.5.1). Catalysed by dGTPase: AWY79_04450.
Deoxyguanosine <=> dGMP. dGMP + H2O <=> Deoxyguanosine + Orthophosphate (R01968, EC 3.1.3.5). Catalysed by 5'/3'-nucleotidase: AWY79_12655; 5'-nucleotidase / UDP-sugar diphosphatase: AWY79_17270.
Deoxyguanosine <=> Guanine. Deoxyguanosine + Orthophosphate <=> Guanine + 2-Deoxy-D-ribose 1-phosphate (R01969, EC 2.4.2.1). Catalysed by purine-nucleoside phosphorylase: AWY79_13760.
GTP <=> dGTP. GTP + Formate <=> dGTP + CO2 + H2O (R11633, EC 1.1.98.6). Catalysed by ribonucleoside-triphosphate reductase (formate): AWY79_15365.
Tetrahydrofolate <=> 5,10-Methenyltetrahydrofolate. 5'-Phosphoribosylglycinamide + 5,10-Methenyltetrahydrofolate + H2O <=> 5'-Phosphoribosyl-N-formylglycinamide + Tetrahydrofolate (R04326, EC 2.1.2.2). Catalysed by phosphoribosylglycinamide formyltransferase 1: AWY79_04820.
Adenylyl sulfate <=> P1,P4-Bis(5'-adenosyl)tetraphosphate. Adenylyl sulfate + ATP <=> Sulfate + P1,P4-Bis(5'-adenosyl)tetraphosphate (R01618, EC 2.7.7.53). Catalysed by ATP adenylyltransferase: AWY79_12030.
